One subsystem of Lactobacillus reuteri strain KLR2006 (Tjmoutinho/Lactobacillus), a genome-scale metabolic model of Limosilactobacillus reuteri: 9 reactions and 8 genes.
The model file names no subsystems; reactions are grouped by the subsystem or pathway that their identifiers have in BiGG, VMH, KEGG or MetaCyc, so a group may be only a fragment of its pathway.

reaction | equation | compartment | EC | gene rule | PMID
ATP:(R)-mevalonate 5-phosphotransferase | ATP + Mevalonic acid <=> ADP + H+ + 5-phosphomevalonate | cytosol | 2.7.1.36 | 1598_._306_._peg_._1781 or 1598_._306_._peg_._265 | -
ATP:(R)-5-phosphomevalonate phosphotransferase | ATP + H+ + 5-phosphomevalonate <=> ADP + 5-diphosphomevalonate | cytosol | 2.7.4.2 | 1598_._306_._peg_._1779 | -
ATP:(R)-5-diphosphomevalonate carboxy-lyase (adding ATP; isopentenyl-diphosphate-forming) | ATP + 5-diphosphomevalonate => ADP + Phosphate + CO2 + Isopentenyldiphosphate | cytosol | 4.1.1.33 | 1598_._306_._peg_._1780 | -
Isopentenyl-diphosphate delta3-delta2-isomerase | Isopentenyldiphosphate <=> DMAPP | cytosol | 5.3.3.2 | 1598_._306_._peg_._1778 | -
Dimethylallyl-diphosphate:isopentenyl-diphosphate | Isopentenyldiphosphate + DMAPP => PPi + H+ + Geranyldiphosphate | cytosol | 2.5.1.1 | 1598_._306_._peg_._447 | -
Geranyl-diphosphate:isopentenyl-diphosphate geranyltrans-transferase | Isopentenyldiphosphate + Geranyldiphosphate => PPi + H+ + Farnesyldiphosphate | cytosol | 2.5.1.10 | 1598_._306_._peg_._447 or 1598_._306_._peg_._447 | -
Undecaprenyl diphosphate synthase | 8 Isopentenyldiphosphate + Farnesyldiphosphate <=> 8 PPi + 8 H+ + Bactoprenyl diphosphate | cytosol | 2.5.1.31 | 1598_._306_._peg_._672 | -
(2E,6E)-farnesyl-diphosphate:isopentenyl-diphosphate farnesyltranstransferase (adding 3 isopentenyl units) | 3 Isopentenyldiphosphate + Farnesyldiphosphate => 3 PPi + 3 H+ + all-trans-Hexaprenyl diphosphate | cytosol | 2.5.1.83 | - | -
(R)-Mevalonate:NAD+ oxidoreductase (CoA-acetylating) | 2 NAD + CoA + Mevalonic acid <=> 2 NADH + 2 H+ + HMG-CoA | cytosol | 1.1.1.88 | 1598_._306_._peg_._214 | -

Subsystem: Terpenoid backbone biosynthesis